CC (cumbof/muODE): pinoresinol degradation
Organism: an organism or community that the file does not name
3 reactions and 1 gene.

1. vanillin:NAD oxidoreductase (rxn03969_c0), EC 1.2.1.67
   H2O + NAD + Vanillin => 2 H+ + NADH + Vanillate  (cytosol)
   Genes: CP102277_1_2266
   KEGG R05699; MetaNetX MNXR105208

2. G6PDH1 (rxn10902_c0), EC 1.2.1.64
   NAD + D-glucose-6-phosphate => H+ + NADH + 6-phospho-D-glucono-1-5-lactone  (cytosol)
   Genes: CP102277_1_2266
   KEGG R10520; MetaNetX MNXR99906

3. Vanillin: NAD oxidoreductase (34dhbald) (rxn12681_c0), EC 1.2.1.67
   H2O + NAD + Protocatechualdehyde <=> H+ + NADH + Protocatechuate  (cytosol)
   Genes: CP102277_1_2266